YH_bin_16_pep (JianfengLiu1/Biohydrogen_GEMs_iMeta): NAD Metabolism
Organism: an organism or community that the file does not name
4 reactions and 3 genes.
The model file names no subsystems; reactions are grouped by the subsystem or pathway that their identifiers have in BiGG, VMH, KEGG or MetaCyc, so a group may be only a fragment of its pathway.

- Deamino-NAD+ + H2O -> AMP + 2 H+ + Nicotinate D-ribonucleotide in the cytosol. Deamino-NAD+ nucleotidohydrolase (EC 3.6.1.22, 3.6.1.9), encoded by YH_bin_16_GM001631. KEGG R03004; MetaNetX MNXR97624.
- ATP + Deamino-NAD+ + L-Glutamine + H2O -> AMP + L-Glutamate + H+ + NAD+ + Diphosphate in the cytosol. Nicotinate-mononucleotide adenylyltransferase (EC 6.3.5.1), encoded by YH_bin_16_GM001358. Rhea 24384, 24385; KEGG R00257; MetaNetX MNXR97678.
- Phosphate + N Ribosylnicotinamide <-> H+ + Nicotinamide + Alpha-D-Ribose 1-phosphate in the cytosol. Purine nucleoside phosphorylase (EC 2.4.2.1), encoded by YH_bin_16_GM000265. KEGG R02294; MetaNetX MNXR103048.
- H+ + Nicotinate + Alpha-D-Ribose 1-phosphate -> Nicotinate D-ribonucleoside + Phosphate in the cytosol. Nucleotide phosphatase (EC 2.4.2.1), encoded by YH_bin_16_GM000265. KEGG R02295; MetaNetX MNXR102011.